AraGEM2010_copy (LucianaMartins26/DielModels): Anthocyanin biosynthesis
Organism: Arabidopsis thaliana
10 reactions and 1 gene.
The model file names no subsystems; reactions are grouped by the subsystem or pathway that their identifiers have in BiGG, VMH, KEGG or MetaCyc, so a group may be only a fragment of its pathway.

reaction | equation | compartment | EC | gene rule | PMID
R06534_c_Day: UDP-glucoronosyl/UDP-glucosyl transferase family protein | Pelargonidin + UDP-glucose => Pelargonidin 3-O-glucoside + UDP | c_Day | - | - | -
R07874_c_Day: UDP-glucoronosyl/UDP-glucosyl transferase family protein  [SP:sp:UGAGT_ARATH] | Pelargonidin 3-O-glucoside + UDP-glucose => Pelargonin + UDP | c_Day | - | AT4G14090 | -
R06535_c_Day: UDP-glucoronosyl/UDP-glucosyl transferase family protein | Cyanidin + UDP-glucose => Cyanidin 3-O-glucoside + UDP | c_Day | - | - | -
R06536_c_Day: UDP-glucoronosyl/UDP-glucosyl transferase family protein | Delphinidin + UDP-glucose => Delphinidin 3-O-glucoside + UDP | c_Day | - | - | -
R07911_c_Day: UDP-glucoronosyl/UDP-glucosyl transferase family protein  [SP:sp:UGAGT_ARATH] | Delphinidin 3-O-glucoside + UDP-glucose => Delphin + UDP | c_Day | - | AT4G14090 | -
R06534_c_Night: UDP-glucoronosyl/UDP-glucosyl transferase family protein | Pelargonidin + UDP-glucose => Pelargonidin 3-O-glucoside + UDP | c_Night | - | - | -
R07874_c_Night: UDP-glucoronosyl/UDP-glucosyl transferase family protein  [SP:sp:UGAGT_ARATH] | Pelargonidin 3-O-glucoside + UDP-glucose => Pelargonin + UDP | c_Night | - | AT4G14090 | -
R06535_c_Night: UDP-glucoronosyl/UDP-glucosyl transferase family protein | Cyanidin + UDP-glucose => Cyanidin 3-O-glucoside + UDP | c_Night | - | - | -
R06536_c_Night: UDP-glucoronosyl/UDP-glucosyl transferase family protein | Delphinidin + UDP-glucose => Delphinidin 3-O-glucoside + UDP | c_Night | - | - | -
R07911_c_Night: UDP-glucoronosyl/UDP-glucosyl transferase family protein  [SP:sp:UGAGT_ARATH] | Delphinidin 3-O-glucoside + UDP-glucose => Delphin + UDP | c_Night | - | AT4G14090 | -